Path2Models BMID000000141659: beta-Alanine metabolism
Organism: Pseudoxanthomonas suwonensis (strain 11-1)
10 reactions and 8 genes.
The model assigns no subsystems; reactions are grouped by the KEGG pathway of their KEGG reaction, so a group may be only a fragment of its pathway. Arrows are two-way because the pipeline did not curate directions.

- H2O + 4-ammoniobutanal + NAD(+) <-> 2 H(+) + NADH(2-) + 4-aminobutanoate in the intracellular. 4-aminobutanal:NAD+ 1-oxidoreductase (EC 1.2.1.-, 1.2.1.19, 1.2.1.3), encoded by Psesu_1242.
- CoA + 3-oxopropanoate + NAD(+) <-> NADH(2-) + CO(2) + acetyl-CoA(4-) in the intracellular. 3-Oxopropanoate:NAD+ oxidoreductase (decarboxylating, CoA-acetylating) (EC 1.2.1.-, 1.2.1.18, 1.2.1.27), encoded by Psesu_2114.
- CO(2) + acetyl-CoA(4-) + NADPH <-> CoA + 3-oxopropanoate + NADP(+) in the intracellular. 3-Oxopropanoate:NADP+ oxidoreductase (decarboxylating, CoA-acetylating) (EC 1.2.1.-, 1.2.1.18), encoded by Psesu_2114.
- 3-oxopropanoate + L-alanine zwitterion <-> beta-alanine zwitterion + pyruvate in the intracellular. L-Alanine:3-oxopropanoate aminotransferase (EC 2.6.1.18), encoded by Psesu_2112.
- H(+) + diphosphate(3-) + AMP + (R)-pantothenate <-> beta-alanine zwitterion + ATP + (R)-pantoate in the intracellular. (R)-Pantoate:beta-alanine ligase (AMP-forming) (EC 6.3.2.1), encoded by Psesu_1052.
- H(+) + L-aspartate(1-) <-> CO(2) + beta-alanine zwitterion in the intracellular. L-aspartate 1-carboxy-lyase (beta-alanine-forming) (EC 4.1.1.11, 4.1.1.15), encoded by Psesu_1053.
- H2O + 3-ammoniopropanal + NAD(+) <-> 2 H(+) + NADH(2-) + beta-alanine zwitterion in the intracellular. 3-aminopropanal:NAD+ oxidoreductase (EC 1.2.1.-, 1.2.1.19, 1.2.1.3, 1.2.1.5, 1.2.1.8), encoded by Psesu_1242.
- 3-oxopropanoate + L-glutamate <-> beta-alanine zwitterion + 2-oxoglutarate in the intracellular. beta-alanine:2-oxoglutarate aminotransferase (EC 2.6.1.19, 2.6.1.55), encoded by Psesu_2112.
- H(+) + 5'-S-methyl-5'-thioadenosine + spermine(4+) <-> spermidine(3+) + S-adenosylmethioninaminium in the intracellular. S-adenosylmethioninamine:spermidine 3-aminopropyltransferase (EC 2.5.1.16, 2.5.1.22), encoded by Psesu_0148 or Psesu_2186.
- H2O + acryloyl-CoA(4-) <-> 3-hydroxypropanoyl-CoA(4-) in the intracellular. 3-Hydroxypropionyl-CoA hydro-lyase (EC 4.2.1.116, 4.2.1.17), encoded by Psesu_1994.

Genes: Psesu_1242, Psesu_0148, Psesu_2186, Psesu_1994, Psesu_2114, Psesu_2112, Psesu_1052, Psesu_1053